One subsystem of Halopseudomonas (zimmermann-kogadeeva-group/Practical_Metabolic_modelling), a genome-scale metabolic model of an organism or community that the file does not name: 3 reactions and 6 genes.
The model file names no subsystems; reactions are grouped by the subsystem or pathway that their identifiers have in BiGG, VMH, KEGG or MetaCyc, so a group may be only a fragment of its pathway.

reaction | equation | compartment | EC | gene rule | PMID
Fatty acid  CoA ligase  tetradecanoate | ATP + CoA + Tetradecanoate (n-C14:0) → AMP + Diphosphate + Tetradecanoyl-CoA (n-C14:0CoA) | cytosol | - | FOUD01000004_1_67 or FOUD01000007_1_22 or FOUD01000007_1_23 or FOUD01000022_1_16 | -
3 hydroxyacyl CoA dehydratase  3 hydroxybutanoyl CoA | (S)-3-Hydroxybutanoyl-CoA ⇌ (R)-3-Hydroxybutyryl-CoA | cytosol | - | FOUD01000018_1_88 | -
R hydroxy acyl CoA thioesterase  C40 | (R)-3-Hydroxybutyryl-CoA + H2O → (R)-3-Hydroxybutanoate + CoA + H+ | cytosol | - | FOUD01000001_1_203 | -

Subsystem: Fatty Acid Degradation